Pantothenate and CoA biosynthesis in Legionella longbeachae
Subsystem of 450.90 (emmamglass/PATHGENN), a genome-scale metabolic model of Legionella longbeachae. It holds 12 reactions and 11 genes.
The model file names no subsystems; reactions are grouped by the subsystem or pathway that their identifiers have in BiGG, VMH, KEGG or MetaCyc, so a group may be only a fragment of its pathway.
Identifiers like llo:LLO_2069 are KEGG genes, often of other species, which seem to stand in for this genome's matching genes.

- apo-ACP + CoA ⇌ Adenosine 3-5-bisphosphate + ACP in the cytosol. CoA:apo-[acyl-carrier-protein] pantetheinephosphotransferase (EC 2.7.8.-, 2.7.8.7), encoded by llo:LLO_2069.
- Pantetheine + ATP ⇌ Phosphopantetheine + ADP + H+ in the cytosol. ATP:pantothenate 4'-phosphotransferase (EC 2.7.1.33, 2.7.1.34), encoded by llo:LLO_0853.
- Dephospho-CoA + H2O ⇌ Phosphopantetheine + AMP + 2 H+ in the cytosol. Dephospho-CoA nucleotidohydrolase (EC 3.6.1.9), encoded by thap:FNC98_12040.
- ATP + Phosphopantetheine → PPi + Dephospho-CoA in the cytosol. Pantetheine-Phosphate Adenylyltransferase (EC 2.7.7.3), encoded by llo:LLO_0409.
- ATP + Dephospho-CoA → ADP + CoA + H+ in the cytosol. Dephospho-Coa Kinase (EC 2.7.1.24), encoded by asu:Asuc_0609 or llo:LLO_1736 or amyc:CU254_22845.
- N-Pantothenoylcysteine + ATP ⇌ (R)-4'-Phosphopantothenoyl-L-cysteine + ADP + H+ in the cytosol. ATP:pantothenate 4'-phosphotransferase (EC 2.7.1.33), encoded by llo:LLO_0853.
- (R)-4'-Phosphopantothenoyl-L-cysteine + H+ → CO2 + Phosphopantetheine in the cytosol. N-[(R)-4'-Phosphopantothenoyl]-L-cysteine carboxy-lyase (EC 4.1.1.36), encoded by llo:LLO_3063.
- 2 Pyruvate + H+ → ALCTT + CO2 in the cytosol. Acetolactate Synthase (EC 2.2.1.6), encoded by llo:LLO_3139 or rub:GBA63_11955.
- H2O + 3-Methyl-2-oxobutanoate + 5-10-Methylenetetrahydrofolate ⇌ 2-Dehydropantoate + Tetrahydrofolate in the cytosol. 3-CH3-2-OXOBUTANOATE-OH-CH3-XFER-RXN (EC 2.1.2.11), encoded by llo:LLO_0386.
- PAN [extracellular] + H2O [cytosol] + ATP [cytosol] → ADP [cytosol] + Phosphate [cytosol] + H+ [cytosol] + PAN [cytosol]. ATP:pantothenate 4-phosphotransferase, no gene assigned.
- ATP + PAN ⇌ 4-phosphopantothenate + ADP + H+ in the cytosol. ATP:pantothenate 4'-phosphotransferase (EC 2.7.1.33), encoded by llo:LLO_0853.
- 4-phosphopantothenate + CTP + L-Cysteine → PPi + CMP + 2 H+ + (R)-4'-Phosphopantothenoyl-L-cysteine in the cytosol. (R)-4'-Phosphopantothenate:L-Cysteine Ligase (EC 6.3.2.5), encoded by llo:LLO_3063.

Genes: llo:LLO_2069, thap:FNC98_12040, llo:LLO_0853, asu:Asuc_0609, llo:LLO_1736, amyc:CU254_22845, llo:LLO_3063, llo:LLO_3139, rub:GBA63_11955, llo:LLO_0386, llo:LLO_0409